Degradation of aromatic compounds - Zymomonas mobilis subsp. mobilis NRRL B-12526
KEGG pathway zmr01220
Organism: Zymomonas mobilis subsp. mobilis NRRL B-12526 (Prokaryotes > Bacteria > Alphaproteobacteria > Zymomonas)
Projected from a reference pathway through KEGG orthologs, so not all of it need apply to this organism.
Class: Pathway map

Microorganisms are known to be capable of degrading diverse chemical substances including man-made chemicals in the environment that are mostly aromatic compounds. This diagram illustrates combination patterns of reaction modules for biodegradation of aromatic compounds, consisting of three main types of ring dihydroxylation modules, followed by meta- or ortho-cleavage modules, together with an optional preprocessing module for converting methyl group to carboxyl group on the aromatic ring.

## Reactions
* epsilon-Caprolactone => 6-Hydroxyhexanoic acid. epsilon-Caprolactone + H2O <=> 6-Hydroxyhexanoic acid (R03751, EC 3.1.1.17). Catalysed by gluconolactonase: gnl (A254_01510).
* 1-Hydroxymethylnaphthalene => 1-Naphthaldehyde. 1-Hydroxymethylnaphthalene + NAD+ <=> 1-Naphthaldehyde + NADH + H+ (R06917, EC 1.1.1.1). Catalysed by S-(hydroxymethyl)glutathione dehydrogenase / alcohol dehydrogenase: A254_01439; alcohol dehydrogenase, propanol-preferring: adhA (A254_00094); alcohol dehydrogenase: adhB (A254_01560).
* (2-Naphthyl)methanol => 2-Naphthaldehyde. (2-Naphthyl)methanol + NAD+ <=> 2-Naphthaldehyde + NADH + H+ (R06927, EC 1.1.1.1). Catalysed by S-(hydroxymethyl)glutathione dehydrogenase / alcohol dehydrogenase: A254_01439; alcohol dehydrogenase, propanol-preferring: adhA; alcohol dehydrogenase: adhB.
